One subsystem of SRR9221928.asm1 (Gibbons-Lab/2021_microbiome_course_data), a genome-scale metabolic model of an organism or community that the file does not name: 4 reactions and 3 genes.
The model file names no subsystems; reactions are grouped by the subsystem or pathway that their identifiers have in BiGG, VMH, KEGG or MetaCyc, so a group may be only a fragment of its pathway.

1. Dihydropyrimidinase (5,6-dihydrouracil), EC 3.5.2.2
   5,6-dihydrouracil + H2O -> N-Carbamoyl-beta-alanine + H+  (cytosol)
   Genes: k141_303_43

2. Dihydropyrimidinase (dihydrothymine), EC 3.5.2.2
   5,6-Dihydrothymine + H2O -> 3-Ureidoisobutyrate + H+  (cytosol)
   Genes: k141_303_43

3. Dihydrouracil dehydrogenase (NADP), EC 1.3.1.2
   5,6-dihydrouracil + NADP+ <-> H+ + NADPH + Uracil  (cytosol)
   Genes: k141_369_223 or (k141_368_235 and k141_369_223)

4. Dihydrothymin dehydrogenase (NADP), EC 1.3.1.2
   5,6-Dihydrothymine + NADP+ <-> H+ + NADPH + Thymine  (cytosol)
   Genes: k141_369_223 or (k141_368_235 and k141_369_223)

Subsystem: Pyrimidine catabolism